Organism: Mus musculus
Category: Metabolite Pathway / Metabolic
Propagated by homology from SMP0031940

## Description
A triglyceride (TG, triacylglycerol, TAG, or triacylglyceride) is an ester derived from glycerol and three fatty acids. Triglycerides are the main constituents of body fat in humans and other animals, as well as vegetable fat. They are also present in the blood to enable the bidirectional transference of adipose fat and blood glucose from the liver, and are a major component of human skin oils (Wikipedia). De novo biosynthesis of triglycerides is also known as the phosphatidic acid pathway, and it is mainly associated with the liver and adipose tissue. All membrane-localized enzymes are coloured dark green in the image. First, dihydroxyacetone phosphate (or glycerone phosphate) from glycolysis is used by the cytosolic enzyme glycerol-3-phosphate dehydrogenase [NAD(+)] to synthesize sn-glycerol 3-phosphate. Second, the mitochondrial outer membrane enzyme glycerol-3-phosphate acyltransferase esterifies an acyl-group to the sn-1 position of sn-glycerol 3-phosphate to form 1-acyl-sn-glycerol 3-phosphate (lysophosphatidic acid or LPA). The next three steps are localized to the endoplasmic reticulum membrane. The enzyme 1-acyl-sn-glycerol-3-phosphate acyltransferase converts LPA into phosphatidic acid (1,2-diacyl-sn-glycerol 3-phosphate) by esterifying an acyl-group to the sn-2 position of the glycerol backbone. Next, magnesium-dependent phosphatidate phosphatase catalyzes the conversion of phosphatidic acid into diacylglycerol. Last, the enzyme diacylglycerol O-acyltransferase synthesizes triacylglycerol from diacylglycerol and a fatty acyl-CoA.

## Reactions and transport
1. NADH + Dihydroxyacetone phosphate + Hydrogen Ion => NAD + Glycerol 3-phosphate; enzyme: Glycerol-3-phosphate dehydrogenase [NAD(+)], cytoplasmic (Gpd1)
2. Decanoyl-CoA + Glycerol 3-phosphate => Coenzyme A + LPA(10:0/0:0); enzyme: Glycerol-3-phosphate acyltransferase 1, mitochondrial (Gpam)
3. Transport: LPA(10:0/0:0) [Mitochondrial Outer Membrane] => LPA(10:0/0:0) [Endoplasmic Reticulum Membrane]
4. Anteisotridecanoyl-CoA + LPA(10:0/0:0) => Coenzyme A + PA(10:0/a-13:0); enzyme: 1-acyl-sn-glycerol-3-phosphate acyltransferase beta (Agpat2)
5. PA(10:0/a-13:0) + Water => DG(10:0/a-13:0/0:0) + Phosphate; enzyme: Phosphatidate phosphatase LPIN1 (Lpin1)
6. DG(10:0/a-13:0/0:0) + Isotridecanoyl-CoA => Coenzyme A + TG(10:0/a-13:0/i-13:0); enzyme: Diacylglycerol O-acyltransferase 1 (Dgat1)

## Linked pathways
Glycolysis via Dihydroxyacetone phosphate

## Proteins
Diacylglycerol O-acyltransferase 1 (Dgat1, Q9Z2A7); Glycerol-3-phosphate acyltransferase 1, mitochondrial (Gpam, Q61586); Phosphatidate phosphatase LPIN1 (Lpin1, Q91ZP3); 1-acyl-sn-glycerol-3-phosphate acyltransferase beta (Agpat2, Q8K3K7); Glycerol-3-phosphate dehydrogenase [NAD(+)], cytoplasmic (Gpd1, P13707)

## Metabolites
Anteisotridecanoyl-CoA; Coenzyme A; DG(10:0/a-13:0/0:0); Decanoyl-CoA; Dihydroxyacetone phosphate; Glycerol 3-phosphate; Hydrogen Ion; Isotridecanoyl-CoA; LPA(10:0/0:0); NAD; NADH; PA(10:0/a-13:0); Phosphate; TG(10:0/a-13:0/i-13:0); Water

## References
PMID 8944226, PMID 3027100, PMID 3755721, PMID 3015943, PMID 11792863, PMID 11138012, PMID 16141072

Pathway: De Novo Triacylglycerol Biosynthesis TG(10:0/a-13:0/i-13:0) (SMP0101467, PW102507)